Glycine and Serine Metabolism in an organism or community that the file does not name
Subsystem of SRR9275364.asm1 (Gibbons-Lab/2021_microbiome_course_data), a genome-scale metabolic model of an organism or community that the file does not name. It holds 12 reactions and 16 genes.
The model file names no subsystems; reactions are grouped by the subsystem or pathway that their identifiers have in BiGG, VMH, KEGG or MetaCyc, so a group may be only a fragment of its pathway.

1. (S)-alpha-hydroxyglutarate dehydrogenase, EC 1.1.1.272, 1.1.1.399
   (S)-2-Hydroxyglutarate + NAD+ ⇌ 2-Oxoglutarate + H+ + NADH  (cytosol)
   Genes: k141_21_1 or k141_34_4

2. Glycerate kinase, EC 2.7.1.165, 2.7.1.31
   ATP + (R)-Glycerate → D-Glycerate 2-phosphate + ADP + H+  (cytosol)
   Genes: k141_51_6

3. Homoserine dehydrogenase  NADH   irreversible, EC 1.1.1.3
   L-Aspartate 4-semialdehyde + H+ + NADH → L-Homoserine + NAD+  (cytosol)
   Genes: k141_60_82

4. Phosphoglycerate dehydrogenase, EC 1.1.1.95
   3-Phospho-D-glycerate + NAD+ → 3-Phosphohydroxypyruvate + H+ + NADH  (cytosol)
   Genes: k141_21_1 or k141_37_192 or k141_57_52

5. Phosphoserine transaminase, EC 2.6.1.52
   3-Phosphohydroxypyruvate + L-Glutamate → 2-Oxoglutarate + O-Phospho-L-serine  (cytosol)
   Genes: k141_57_127

6. Phosphoserine phosphatase (L-serine), EC 3.1.3.3
   H2O + O-Phospho-L-serine → Phosphate + L-Serine  (cytosol)
   Genes: k141_13_42 or k141_47_80 or (k141_0_51 and k141_47_80)

7. Glycine hydroxymethyltransferase, reversible, EC 2.1.2.1
   L-Serine + 5,6,7,8-Tetrahydrofolate ⇌ Glycine + H2O + 5,10-Methylenetetrahydrofolate  (cytosol)
   Genes: k141_26_11 or k141_37_116

8. L-serine deaminase, EC 4.3.1.15, 4.3.1.17, 4.3.1.19
   L-Serine → Ammonium + Pyruvate  (cytosol)
   Genes: k141_53_35 or k141_56_3

9. Phospho-L-serine phosphatase (periplasmic), EC 3.1.3.3
   H2O + O-Phospho-L-serine → Phosphate + L-Serine  (periplasm)
   Genes: k141_65_39

10. Sarcosine oxidase, EC 1.5.3.1
   H2O + O2 + Sarcosine → Formaldehyde + Glycine + Hydrogen peroxide  (cytosol)

11. D-serine deaminase, EC 4.3.1.18
   D-Serine → Ammonium + Pyruvate  (cytosol)
   Genes: k141_53_35

12. L-threonine dehydrogenase, EC 1.1.1.103
   NAD+ + L-Threonine → L-2-Amino-3-oxobutanoate + H+ + NADH  (cytosol)
   Genes: k141_57_137